peptidoglycan recycling I in an organism or community that the file does not name
Subsystem of output (mishakula-group/BioEMMA_article), a genome-scale metabolic model of an organism or community that the file does not name. It holds 24 reactions and 10 genes.

- H2O + Chitobiose -> 2 N-Acetyl-D-glucosamine in the cytosol. chitobiose N-acetylglucosaminohydrolase (EC 3.2.1.52, 3.2.1.29, 3.2.1.30), encoded by GJPNBCKF_01383.
- D-Glucosamine1-phosphate <-> D-Glucosamine phosphate in the cytosol. D-Glucosamine 1-phosphate 1,6-phosphomutase (EC 5.4.2.10), encoded by GJPNBCKF_01983.
- H2O + GA2 -> LacCer + N-Acetyl-D-chondrosamine in the cytosol. beta-D-Galactosyl-1,4-beta-D-glucosylceramide N-acetylhexosaminohydrolase (EC 3.2.1.52, 3.2.1.29, 3.2.1.30), encoded by GJPNBCKF_01383.
- H2O + N-Acetylmuramoyl-Ala <-> L-Alanine + N-Acetyl-D-muramoate in the cytosol. N-Acetylmuramoyl-Ala amidohydrolase (EC 3.5.1.28, 3.4.19.10), encoded by GJPNBCKF_01605 or GJPNBCKF_02870.
- H2O + Globoside -> N-Acetyl-D-chondrosamine + Trihexosylceramide in the cytosol. Trihexosylceramide N-acetylhexosaminohydrolase (EC 3.2.1.52, 3.2.1.29, 3.2.1.30), encoded by GJPNBCKF_01383.
- H2O + N-Acetyl-D-galactosamine 6-phosphate <-> Acetate + D-Galactosamine 6-phosphate in the cytosol. N-Acetyl-D-galactosamine 6-phosphate amidohydrolase (EC 3.5.1.25, 3.5.1.80), encoded by GJPNBCKF_03801.
- Acetyl-CoA + D-Glucosamine1-phosphate -> H+ + CoA + N-Acetyl-D-glucosamine1-phosphate in the cytosol. Acetyl-CoA:D-glucosamine-1-phosphate N-acetyltransferase (EC 2.3.1.157), encoded by GJPNBCKF_02049.
- UTP + N-Acetyl-D-glucosamine1-phosphate <-> PPi + UDP-N-acetylglucosamine in the cytosol. UTP:N-acetyl-alpha-D-glucosamine-1-phosphate uridylyltransferase (EC 2.7.7.23), encoded by GJPNBCKF_02049.
- Phosphoenolpyruvate + UDP-N-acetylglucosamine -> Phosphate + UDP-N-acetylglucosamine enolpyruvate in the cytosol. Phosphoenolpyruvate:UDP-N-acetyl-D-glucosamine 1-carboxyvinyl-transferase (EC 2.5.1.7), encoded by GJPNBCKF_01996.
- H+ + NADH + UDP-N-acetylglucosamine enolpyruvate -> NAD + UDP-MurNAc in the cytosol. UDP-N-acetylmuramate:NADP+ oxidoreductase (EC 1.3.1.98, 1.1.1.158), encoded by GJPNBCKF_04341.
- H+ + NADPH + UDP-N-acetylglucosamine enolpyruvate -> NADP + UDP-MurNAc in the cytosol. UDP-N-acetylmuramate:NADP+ oxidoreductase (EC 1.3.1.98, 1.1.1.158), encoded by GJPNBCKF_04341.
- H2O + GM2 -> N-Acetyl-D-chondrosamine + GM3 in the cytosol. N-Acetyl-D-galactosaminyl-(N-acetylneuraminyl)-D-galactosyl-D- glucosylceramide N-acetylhexosaminohydrolase (EC 3.2.1.52, 3.2.1.29, 3.2.1.30), encoded by GJPNBCKF_01383.
- H2O + MurNAc 6-phosphate -> H+ + D-Lactate + N-Acetyl-D-glucosamine 6-phosphate in the cytosol. N-acetylmuramate 6-phosphate hydro-lyase (N-acetyl-D-glucosamine 6-phosphate forming) (EC 4.2.1.126), encoded by GJPNBCKF_01144.
- H2O + N-Acetyl-D-glucosamine 6-phosphate -> Acetate + D-Glucosamine phosphate in the cytosol. N-Acetyl-D-glucosamine-6-phosphate amidohydrolase (EC 3.5.1.25, 3.5.1.80), encoded by GJPNBCKF_03801.
- H2O + two disacharide linked murein units, pentapeptide crosslinked tetrapeptide (A2pm->D-ala) (middle of chain) <-> Ala-Ala + two disacharide linked murein units, tripeptide crosslinked tetrapeptide (A2pm->D-ala) (middle of chain) in the cytosol. murein L,D-carboxypeptidase (murein5px4p) (periplasm) (EC 3.4.17.13), encoded by GJPNBCKF_01467.
- H2O + two linked disacharide pentapeptide murein units (uncrosslinked, middle of chain) <-> Ala-Ala + two linked disacharide pentapeptide and tripeptide murein units (uncrosslinked, middle of chain) in the cytosol. murein L,D-carboxypeptidase (murein5p5p) (periplasm) (EC 3.4.17.13), encoded by GJPNBCKF_01467.
- H2O + two linked disacharide tetrapeptide murein units (uncrosslinked, middle of chain) <-> D-Alanine + two linked disacharide tetrapeptide and tripeptide murein units (uncrosslinked, middle of chain) in the cytosol. murein L,D-carboxypeptidase (murein4p4p) (periplasm) (EC 3.4.17.13), encoded by GJPNBCKF_01467.
- H2O + two linked disacharide tetrapeptide and tripeptide murein units (uncrosslinked, middle of chain) <-> D-Alanine + two linked disacharide tripeptide murein units (uncrosslinked, middle of chain) in the cytosol. murein L,D-carboxypeptidase (murein4p3p) (periplasm) (EC 3.4.17.13), encoded by GJPNBCKF_01467.
- H2O + two disacharide linked murein units, pentapeptide corsslinked tripeptide (A2pm->A2pm) (middle of chain) -> Ala-Ala + two disacharide linked murein units, tripeptide crosslinked tripeptide (A2pm->A2pm) (middle of chain) in the cytosol. murein L,D-carboxypeptidase (murein5px3p) (periplasm) (EC 3.4.17.13), encoded by GJPNBCKF_01467.
- H2O + Chitobiose -> 2 N-Acetyl-beta-D-glucosamine in the cytosol. chitobiose N-acetylglucosaminohydrolase (EC 3.2.1.52, 3.2.1.29, 3.2.1.30), encoded by GJPNBCKF_01383.
- H2O + GA2 -> LacCer + N-Acetyl-beta-D-galactosamine in the cytosol. beta-D-Galactosyl-1,4-beta-D-glucosylceramide N-acetylhexosaminohydrolase (EC 3.2.1.52, 3.2.1.29, 3.2.1.30), encoded by GJPNBCKF_01383.
- H2O + Globoside -> Trihexosylceramide + N-Acetyl-beta-D-galactosamine in the cytosol. Trihexosylceramide N-acetylhexosaminohydrolase (EC 3.2.1.52, 3.2.1.29, 3.2.1.30), encoded by GJPNBCKF_01383.
- H2O + GM2 -> GM3 + N-Acetyl-beta-D-galactosamine in the cytosol. N-Acetyl-D-galactosaminyl-(N-acetylneuraminyl)-D-galactosyl-D- glucosylceramide N-acetylhexosaminohydrolase (EC 3.2.1.52, 3.2.1.29, 3.2.1.30), encoded by GJPNBCKF_01383.
- H2O + 2-acetamido-3-O-[(1R)-1-carboxylatoethyl]-2-deoxy-6-O-phosphonato-beta-D-glucopyranose -> D-Lactate + N-Acetyl-D-glucosamine 6-phosphate in the cytosol. N-acetylmuramate 6-phosphate hydro-lyase (N-acetyl-D-glucosamine 6-phosphate forming) (EC 4.2.1.126), encoded by GJPNBCKF_01144.

Genes: GJPNBCKF_01383, GJPNBCKF_02049, GJPNBCKF_01996, GJPNBCKF_03801, GJPNBCKF_01983, GJPNBCKF_04341, GJPNBCKF_01605, GJPNBCKF_02870, GJPNBCKF_01144, GJPNBCKF_01467